Cardiolipin Biosynthesis CL(i-16:0/17:0/i-21:0/22:0) (PW239742)

Organism: Homo sapiens
Category: Metabolic

Summary
Cardiolipin (CL) is an important component of the inner mitochondrial membrane where it constitutes about 20% of the total lipid composition. It is essential for the optimal function of numerous enzymes that are involved in mitochondrial energy metabolism (Wikipedia). Cardiolipin biosynthesis occurs mainly in the mitochondria, but there also exists an alternative synthesis route for CDP-diacylglycerol that takes place in the endoplasmic reticulum. This second route may supplement this pathway. All membrane-localized enzymes are coloured dark green in the image. First, dihydroxyacetone phosphate (or glycerone phosphate) from glycolysis is used by the cytosolic enzyme glycerol-3-phosphate dehydrogenase [NAD(+)] to synthesize sn-glycerol 3-phosphate. Second, the mitochondrial outer membrane enzyme glycerol-3-phosphate acyltransferase esterifies an acyl-group to the sn-1 position of sn-glycerol 3-phosphate to form 1-acyl-sn-glycerol 3-phosphate (lysophosphatidic acid or LPA). Third, the enzyme 1-acyl-sn-glycerol-3-phosphate acyltransferase converts LPA into phosphatidic acid (PA or 1,2-diacyl-sn-glycerol 3-phosphate) by esterifying an acyl-group to the sn-2 position of the glycerol backbone. PA is then transferred to the inner mitochondrial membrane to continue cardiolipin synthesis. Fourth, magnesium-dependent phosphatidate cytidylyltransferase catalyzes the conversion of PA into CDP-diacylglycerol. Fifth, CDP-diacylglycerol--glycerol-3-phosphate 3-phosphatidyltransferase synthesizes phosphatidylglycerophosphate (PGP). Sixth, phosphatidylglycerophosphatase and protein-tyrosine phosphatase dephosphorylates PGP to form phosphatidylglycerol (PG). Last, cardiolipin synthase catalyzes the synthesis of cardiolipin by transferring a phosphatidyl group from a second CDP-diacylglycerol to PG. It requires a divalent metal cation cofactor.

Proteins
Glycerol-3-phosphate dehydrogenase [NAD(+)], cytoplasmic (GPD1, P21695); 1-Acyl-sn-glycerol-3-phosphate acyltransferase epsilon (AGPAT5, Q9NUQ2); Phosphatidate cytidylyltransferase 2 (CDS2, O95674); CDP-diacylglycerol--glycerol-3-phosphate 3-phosphatidyltransferase, mitochondrial (PGS1, Q32NB8); Phosphatidylglycerophosphatase and protein-tyrosine phosphatase 1 (PTPMT1, Q8WUK0); Cardiolipin synthase (CRLS1, Q9UJA2); Glycerol-3-phosphate acyltransferase

Genes in the diagram
GPAM

Metabolites
Coenzyme A; Cytidine monophosphate; Cytidine triphosphate; Dihydroxyacetone phosphate; Glycerol 3-phosphate; Heptadecanoyl-CoA; Hydrogen Ion; Isohexadecanoyl-CoA; NAD; NADH; PG(16:0/16:0); Phosphate; Pyrophosphate; Water

Reactions among these elements
1. Dihydroxyacetone phosphate + NADH => Glycerol 3-phosphate + NAD; enzyme: Glycerol-3-phosphate dehydrogenase [NAD(+)], cytoplasmic (GPD1)

References
PMID 16678169, PMID 21173190, PMID 22409430, PMID 16460752